Heme synthesis in Enterococcus faecalis B4568
Subsystem of AGORA2 Enterococcus faecalis B4568, a genome-scale metabolic model of Enterococcus faecalis B4568, version 2.01. It holds 7 reactions and 2 genes.

1. Ferrochelatase, Cytosol (FCLTc)
   Fe2+ + Protoporphyrin → 2 H+ + Protoheme  (cytosol)
   Genes: SQK_RS14145
   MetaNetX MNXR70157

2. glutamate-1-semialdehyde aminotransferase (G1SAT), EC 5.4.3.8
   L-Glutamate 1-semialdehyde ⇌ 5-Amino-4-oxopentanoate  (cytosol)
   MetaNetX MNXR2422

3. Porphobilinogen Synthase (PPBNGS), EC 4.2.1.24
   2 5-Amino-4-oxopentanoate → 2 H2O + H+ + Porphobilinogen  (cytosol)
   Rhea 24067; KEGG R00036; MetaNetX MNXR103095

4. Hydroxymethylbilane Synthase (HMBS), EC 2.5.1.61, 4.3.1.8
   H2O + 4 Porphobilinogen → Hydroxymethylbilane + 4 Ammonium  (cytosol)
   Rhea 13188; KEGG R00084; MetaNetX MNXR100658

5. Uroporphyrinogen-Iii Synthase (UPP3S), EC 4.2.1.75
   Hydroxymethylbilane → H2O + Uroporphyrinogen III  (cytosol)
   KEGG R03165; MetaNetX MNXR105139

6. Uroporphyrinogen Decarboxylase (Uroporphyrinogen Iii) (UPPDC1), EC 4.1.1.37
   4 H+ + Uroporphyrinogen III → 4 CO2 + Coproporphyrinogen III  (cytosol)
   KEGG R03197; MetaNetX MNXR105140

7. Coproporphyrinogen Oxidase (O2 Required) (CPPPGO), EC 1.3.3.3
   Coproporphyrinogen III + 2 H+ + O2 → 2 CO2 + 2 H2O + Protoporphyrinogen IX  (cytosol)
   Genes: SQK_RS10885
   Rhea 18260; KEGG R03220; MetaNetX MNXR96880

Genes: SQK_RS10885, SQK_RS14145